One subsystem of EMBL GEMs Bifidobacterium asteroides PRL2011, a genome-scale metabolic model of Bifidobacterium asteroides PRL2011: 6 reactions and 12 genes.
The model file names no subsystems; reactions are grouped by the subsystem or pathway that their identifiers have in BiGG, VMH, KEGG or MetaCyc, so a group may be only a fragment of its pathway.

reaction | equation | compartment | EC | gene rule | PMID
Calcium transport via ABC system | ATP [cytosol] + H2O [cytosol] + Calcium [extracellular space] → ADP [cytosol] + Calcium [cytosol] + H+ [cytosol] + Phosphate [cytosol] | several | 3.6.3.8 | WP_015021163.1 or WP_015022588.1 | -
L-Lactate dehydrogenase (ubiquinone) | L-Lactate + Ubiquinone-8 → Pyruvate + Ubiquinol-8 | cytosol | 1.1.2.3 | WP_015021358.1 and WP_015021359.1 and WP_015021360.1 | -
Pyruvate oxidase | H2O + Pyruvate + Ubiquinone-8 → Acetate + CO2 + Ubiquinol-8 | cytosol | - | WP_015022468.1 | -
L-Lactate dehydrogenase (menaquinone) | L-Lactate + Menaquinone 8 → Menaquinol 8 + Pyruvate | cytosol | 1.1.2.3 | WP_015021358.1 and WP_015021359.1 and WP_015021360.1 | -
NAD transhydrogenase | NAD+ + NADPH → NADH + NADP+ | cytosol | 1.6.1.3 | WP_015022151.1 and WP_015022152.1 and WP_015022153.1 | -
Thioredoxin reductase (NADPH) | H+ + NADPH + Oxidized thioredoxin → NADP+ + Reduced thioredoxin | cytosol | 1.8.1.9 | WP_015021097.1 or WP_015021417.1 or WP_015022688.1 | -

Genes: WP_015021163.1, WP_015022588.1, WP_015021358.1, WP_015021359.1, WP_015021360.1, WP_015022151.1, WP_015022152.1, WP_015022153.1, WP_015022468.1, WP_015021097.1, WP_015021417.1, WP_015022688.1

Subsystem: Oxidative Phosphorylation